# De Novo Triacylglycerol Biosynthesis TG(i-24:0/18:0/8:0) (PW151224)

Organism: Mus musculus
Category: Metabolic
Propagated by homology from PW043569

## Summary
A triglyceride (TG, triacylglycerol, TAG, or triacylglyceride) is an ester derived from glycerol and three fatty acids. Triglycerides are the main constituents of body fat in humans and other animals, as well as vegetable fat. They are also present in the blood to enable the bidirectional transference of adipose fat and blood glucose from the liver, and are a major component of human skin oils. (Wikipedia) De novo biosynthesis of triglycerides is also known as the phosphatidic acid pathway, and it is mainly associated with the liver and adipose tissue. All membrane-localized enzymes are coloured dark green in the image. First, dihydroxyacetone phosphate (or glycerone phosphate) from glycolysis is used by the cytosolic enzyme glycerol-3-phosphate dehydrogenase [NAD(+)] to synthesize sn-glycerol 3-phosphate. Second, the mitochondrial outer membrane enzyme glycerol-3-phosphate acyltransferase esterifies an acyl-group to the sn-1 position of sn-glycerol 3-phosphate to form 1-acyl-sn-glycerol 3-phosphate (lysophosphatidic acid or LPA). The next three steps are localized to the endoplasmic reticulum membrane. The enzyme 1-acyl-sn-glycerol-3-phosphate acyltransferase converts LPA into phosphatidic acid (1,2-diacyl-sn-glycerol 3-phosphate) by esterifying an acyl-group to the sn-2 position of the glycerol backbone. Next, magnesium-dependent phosphatidate phosphatase catalyzes the conversion of phosphatidic acid into diacylglycerol. Last, the enzyme diacylglycerol O-acyltransferase synthesizes triacylglycerol from diacylglycerol and a fatty acyl-CoA.

## Proteins
Glycerol-3-phosphate dehydrogenase [NAD(+)], cytoplasmic (Gpd1, P13707)

## Metabolites
Coenzyme A; DG(i-24:0/18:0/0:0); Dihydroxyacetone phosphate; Glycerol 3-phosphate; Hydrogen Ion; Isotetracosanoyl-CoA; LysoPA(i-24:0/0:0); NAD; NADH; Octanoyl-CoA; PA(i-24:0/18:0); Phosphate; Stearoyl-CoA; TG(i-24:0/18:0/8:0); Water

## Reactions among these elements
1. Dihydroxyacetone phosphate + NADH => Glycerol 3-phosphate + NAD; catalysed by Glycerol-3-phosphate dehydrogenase [NAD(+)], cytoplasmic (Gpd1)
2. Isotetracosanoyl-CoA + Glycerol 3-phosphate => Coenzyme A + LysoPA(i-24:0/0:0); catalysed by Glycerol-3-phosphate acyltransferase (Gpam)
3. LysoPA(i-24:0/0:0) + Stearoyl-CoA => Coenzyme A + PA(i-24:0/18:0); catalysed by 1-Acyl-sn-glycerol-3-phosphate acyltransferase (Agpat2)
4. PA(i-24:0/18:0) + Water => DG(i-24:0/18:0/0:0) + Phosphate; catalysed by Phosphatidate phosphatase (Lpin1)
5. DG(i-24:0/18:0/0:0) + Octanoyl-CoA => TG(i-24:0/18:0/8:0) + Coenzyme A; catalysed by Diacylglycerol O-acyltransferase